gapfilled_cpd15560_c0 (C-CoMP-STC/GEM-mit1002): Citrate cycle (TCA cycle)
Organism: an organism or community that the file does not name
12 reactions and 12 genes.
The model file names no subsystems; reactions are grouped by the subsystem or pathway that their identifiers have in BiGG, VMH, KEGG or MetaCyc, so a group may be only a fragment of its pathway.

1. (S)-malate:NAD+ oxidoreductase (rxn00248_c0), EC 1.1.1.299, 1.1.1.37
   NAD + L-Malate <-> NADH + Oxaloacetate + H+  (cytosol)
   Genes: 3380

2. acetyl-CoA:oxaloacetate C-acetyltransferase (thioester-hydrolysing) (rxn00256_c0), EC 2.3.3.1, 2.3.3.16, 2.3.3.3
   H2O + Acetyl-CoA + Oxaloacetate -> CoA + H+ + Citrate  (cytosol)
   Genes: 1864

3. citrate hydro-lyase (cis-aconitate-forming) (rxn00974_c0), EC 4.2.1.3, 4.2.1.4
   Citrate <-> H2O + cis-Aconitate  (cytosol)
   Genes: 747 or 754 or 362

4. isocitrate hydro-lyase (cis-aconitate-forming) (rxn01388_c0), EC 4.2.1.3
   Isocitrate <-> H2O + cis-Aconitate  (cytosol)
   Genes: 747 or 754 or 362

5. Succinate:CoA ligase (ADP-forming) (rxn00285_c0), EC 6.2.1.5
   ATP + CoA + Succinate -> ADP + Phosphate + Succinyl-CoA  (cytosol)
   Genes: 1872 and 1871

6. succinyl-CoA:enzyme N6-(dihydrolipoyl)lysine S-succinyltransferase (rxn01872_c0), EC 2.3.1.61
   Succinyl-CoA + Dihydrolipoamide <-> CoA + S-Succinyldihydrolipoamide  (cytosol)
   Genes: 1870

7. 3-Carboxy-1-hydroxypropyl-ThPP:lipoamde (rxn02376_c0), EC 1.2.4.2
   Lipoamide + 3-Carboxy-1-hydroxypropyl-ThPP <-> TPP + S-Succinyldihydrolipoamide  (cytosol)
   Genes: 1869

8. 2-Oxoglutarate:Thiamin diphosphate 2-oxidoreductase(decarboxylating (rxn00441_c0), EC 1.2.4.2
   2-Oxoglutarate + TPP + H+ -> CO2 + 3-Carboxy-1-hydroxypropyl-ThPP  (cytosol)
   Genes: 1869

9. (S)-malate hydro-lyase (fumarate-forming) (rxn00799_c0), EC 4.2.1.2
   L-Malate <-> H2O + Fumarate  (cytosol)
   Genes: 1930 or 3061

10. Isocitrate:NADP+ oxidoreductase (decarboxylating) (rxn01387_c0), EC 1.1.1.42
   NADP + Isocitrate <-> NADPH + H+ + Oxalosuccinate  (cytosol)
   Genes: 1754

11. oxalosuccinate carboxy-lyase (2-oxoglutarate-forming) (rxn00199_c0), EC 1.1.1.42, 4.1.1.-
   H+ + Oxalosuccinate -> CO2 + 2-Oxoglutarate  (cytosol)
   Genes: 1754

12. Isocitrate:NAD+ oxidoreductase (decarboxylating) (rxn00505_c0), EC 1.1.1.286, 1.1.1.41
   NAD + Isocitrate -> NADH + CO2 + 2-Oxoglutarate  (cytosol)